Cardiolipin Biosynthesis CL(18:0/18:2(9Z,12Z)/22:5(4Z,7Z,10Z,13Z,16Z)/18:4(6Z,9Z,12Z,15Z)) (SMP0650674)

Organism: Rattus norvegicus
Category: Metabolite Pathway / Metabolic

Description
Cardiolipin (CL) is an important component of the inner mitochondrial membrane where it constitutes about 20% of the total lipid composition. It is essential for the optimal function of numerous enzymes that are involved in mitochondrial energy metabolism (Wikipedia). Cardiolipin biosynthesis occurs mainly in the mitochondria, but there also exists an alternative synthesis route for CDP-diacylglycerol that takes place in the endoplasmic reticulum. This second route may supplement this pathway. All membrane-localized enzymes are coloured dark green in the image. First, dihydroxyacetone phosphate (or glycerone phosphate) from glycolysis is used by the cytosolic enzyme glycerol-3-phosphate dehydrogenase [NAD(+)] to synthesize sn-glycerol 3-phosphate. Second, the mitochondrial outer membrane enzyme glycerol-3-phosphate acyltransferase esterifies an acyl-group to the sn-1 position of sn-glycerol 3-phosphate to form 1-acyl-sn-glycerol 3-phosphate (lysophosphatidic acid or LPA). Third, the enzyme 1-acyl-sn-glycerol-3-phosphate acyltransferase converts LPA into phosphatidic acid (PA or 1,2-diacyl-sn-glycerol 3-phosphate) by esterifying an acyl-group to the sn-2 position of the glycerol backbone. PA is then transferred to the inner mitochondrial membrane to continue cardiolipin synthesis. Fourth, magnesium-dependent phosphatidate cytidylyltransferase catalyzes the conversion of PA into CDP-diacylglycerol. Fifth, CDP-diacylglycerol--glycerol-3-phosphate 3-phosphatidyltransferase synthesizes phosphatidylglycerophosphate (PGP). Sixth, phosphatidylglycerophosphatase and protein-tyrosine phosphatase dephosphorylates PGP to form phosphatidylglycerol (PG). Last, cardiolipin synthase catalyzes the synthesis of cardiolipin by transferring a phosphatidyl group from a second CDP-diacylglycerol to PG. It requires a divalent metal cation cofactor.

References
PMID 15057822, PMID 22673903, PMID 15489334, PMID 15632090